One subsystem of Path2Models BMID000000141660, a genome-scale metabolic model of Staphylococcus aureus (strain COL): 1 reaction and 1 gene.
The model assigns no subsystems; reactions are grouped by the KEGG pathway of their KEGG reaction, so a group may be only a fragment of its pathway. Arrows are two-way because the pipeline did not curate directions.

- CoA + 3-oxo-3-phenylpropionyl-CoA <=> acetyl-CoA(4-) + benzoyl-CoA in the intracellular. R05506 (EC 2.3.1.-, 2.3.1.16), encoded by SACOL0211. KEGG R05506.

Subsystem: Ethylbenzene degradation